Transport, Outer Membrane Porin in an organism or community that the file does not name
Subsystem of iCW773_rump (kaistsystemsbiology/MEResource), a genome-scale metabolic model of an organism or community that the file does not name. It holds 62 reactions and 14 genes.
The model file names no subsystems; reactions are grouped by the subsystem or pathway that their identifiers have in BiGG, VMH, KEGG or MetaCyc, so a group may be only a fragment of its pathway.

reaction | equation | compartment | EC | gene rule | PMID
meso-2,6-Diaminoheptanedioate transport via diffusion | meso-2,6-Diaminoheptanedioate [extracellular] <-> meso-2,6-Diaminoheptanedioate [cytoplasm] | several | - | - | -
3AMP transport via diffusion | 3'-AMP [extracellular] <-> 3'-AMP [cytoplasm] | several | - | - | -
3CMP transport via diffusion | 3'-cmp [extracellular] <-> 3'-cmp [cytoplasm] | several | - | - | -
3GMP transport via diffusion | 3'-GMP [extracellular] <-> 3'-GMP [cytoplasm] | several | - | - | -
3UMP transport via diffusion | 3'-UMP [extracellular] <-> 3'-UMP [cytoplasm] | several | - | - | -
4-aminobutyrate transport via diffusion | 4-Aminobutanoate [extracellular] <-> 4-Aminobutanoate [cytoplasm] | several | - | cg1165 [g712] | -
acetoacetate transport via diffusion | Acetoacetate [extracellular] <-> Acetoacetate [cytoplasm] | several | - | cg0592 [g713] or cg0593 [g714] | -
N-acetyl-D-glucosamine 1-phosphate transport via diffusion | N-Acetyl-D-glucosamine 1-phosphate [extracellular] <-> N-Acetyl-D-glucosamine 1-phosphate [cytoplasm] | several | - | - | -
N-Acetyl-D-glucosamine transport via diffusion | N-Acetyl-D-glucosamine [extracellular] <-> N-Acetyl-D-glucosamine [cytoplasm] | several | - | - | -
N-acetyl-D-mannosamine transport via diffusion | N-Acetyl-D-mannosamine [extracellular] <-> N-Acetyl-D-mannosamine [cytoplasm] | several | - | - | -
O-Acetyl-L-serine transport via diffusion | O-Acetyl-L-serine [extracellular] <-> O-Acetyl-L-serine [cytoplasm] | several | - | - | -
D-alanyl-D-alanine (DalaDala) transport via diffusion | D-Alanyl-D-alanine [extracellular] <-> D-Alanyl-D-alanine [cytoplasm] | several | - | - | -
L-alanine transport via diffusion | L-Alanine [extracellular] <-> L-Alanine [cytoplasm] | several | - | - | -
AMP transport via diffusion | AMP [extracellular] <-> AMP [cytoplasm] | several | - | - | -
beta-alanine transport via diffusion | beta-Alanine [extracellular] <-> beta-Alanine [cytoplasm] | several | - | - | -
L-Cysteinylglycine transport via diffusion | Cys-Gly [extracellular] <-> Cys-Gly [cytoplasm] | several | - | - | -
citrate transport via diffusion | Citrate [extracellular] <-> Citrate [cytoplasm] | several | - | - | -
copper (Cu+1) transport via diffusion | Cu+ [extracellular] <-> Cu+ [cytoplasm] | several | - | - | -
Cyanide transport via diffusion | Hydrogen cyanide [extracellular] <-> Hydrogen cyanide [cytoplasm] | several | - | - | -
D-Alanine transport via diffusion | D-Alanine [extracellular] <-> D-Alanine [cytoplasm] | several | - | - | -
dAMP transport via diffusion | dAMP [extracellular] <-> dAMP [cytoplasm] | several | - | - | -
dCMP transport via diffusion | dCMP [extracellular] <-> dCMP [cytoplasm] | several | - | - | -
dGMP transport via diffusion | dGMP [extracellular] <-> dGMP [cytoplasm] | several | - | - | -
deoxyguanosine transport via diffusion | Deoxyguanosine [extracellular] <-> Deoxyguanosine [cytoplasm] | several | - | - | -
dIMP transport via diffusion | dIMP [extracellular] <-> dIMP [cytoplasm] | several | - | - | -
deoxyinosine transport via diffusion | Deoxyinosine [extracellular] <-> Deoxyinosine [cytoplasm] | several | - | - | -
Dimethyl sulfoxide transport via diffusion | Dimethyl sulfoxide [extracellular] <-> Dimethyl sulfoxide [cytoplasm] | several | - | - | -
Dimethyl sulfide transport via diffusion | Dimethyl sulfide [extracellular] <-> Dimethyl sulfide [cytoplasm] | several | - | - | -
dTMP transport via diffusion | dTMP [extracellular] <-> dTMP [cytoplasm] | several | - | - | -
dUMP transport via diffusion | dUMP [extracellular] <-> dUMP [cytoplasm] | several | - | - | -
ethanolamine transport via diffusion (extracellular) | Ethanolamine [extracellular] <-> Ethanolamine [cytoplasm] | several | - | - | -
fructose 6-phosphate transport via diffusion | D-Fructose 6-phosphate [extracellular] <-> D-Fructose 6-phosphate [cytoplasm] | several | - | - | -
iron (III) transport via diffusion | Fe3+ [extracellular] <-> Fe3+ [cytoplasm] | several | - | - | -
D-fructose transport via diffusion | D-Fructose [extracellular] <-> D-Fructose [cytoplasm] | several | - | - | -
Fumarate transport via diffusion | Fumarate [extracellular] <-> Fumarate [cytoplasm] | several | - | - | -
D-glucose 1-phosphate transport via diffusion | D-Glucose 1-phosphate [extracellular] <-> D-Glucose 1-phosphate [cytoplasm] | several | - | - | -
glycero-3-phosphoethanolamine transport via diffusion | sn-Glycero-3-phosphoethanolamine [extracellular] <-> sn-Glycero-3-phosphoethanolamine [cytoplasm] | several | - | - | -
glycerophoglycerol transport via diffusion | Glycerophosphoglycerol [extracellular] <-> Glycerophosphoglycerol [cytoplasm] | several | - | - | -
glycero-3-phospho-1-inositol transport via diffusion | sn-Glycero-3-phospho-1-inositol [extracellular] <-> sn-Glycero-3-phospho-1-inositol [cytoplasm] | several | - | - | -
glycerophosphserine transport via diffusion | Glycerophosphoserine [extracellular] <-> Glycerophosphoserine [cytoplasm] | several | - | - | -
glucose 6-phosphate transport via diffusion | D-Glucose 6-phosphate [extracellular] <-> D-Glucose 6-phosphate [cytoplasm] | several | - | - | -
D-galactose 1-phosphate transport via diffusion | alpha-D-Galactose 1-phosphate [extracellular] <-> alpha-D-Galactose 1-phosphate [cytoplasm] | several | - | - | -
D-glucosamine 6-phosphate transport via diffusion | D-Glucosamine 6-phosphate [extracellular] <-> D-Glucosamine 6-phosphate [cytoplasm] | several | - | - | -
D-glucosamine transport via diffusion | D-Glucosamine [extracellular] <-> D-Glucosamine [cytoplasm] | several | - | - | -
D-glucuronate 1-phosphate transport via diffusion | D-Glucuronate 1-phosphate [extracellular] <-> D-Glucuronate 1-phosphate [cytoplasm] | several | - | - | -
L-glutamate transport via diffusion | L-Glutamate [extracellular] <-> L-Glutamate [cytoplasm] | several | - | - | -
Glycerol-3-phosphate transport via diffusion | Glycerol 3-phosphate [extracellular] <-> Glycerol 3-phosphate [cytoplasm] | several | - | - | -
Glycine transport via diffusion | Glycine [extracellular] <-> Glycine [cytoplasm] | several | - | - | -
GMP transport via diffusion | GMP [extracellular] <-> GMP [cytoplasm] | several | - | - | -
guanosine transport via diffusion | Guanosine [extracellular] <-> Guanosine [cytoplasm] | several | - | - | -
glutathione transport via diffusion | Reduced glutathione [extracellular] <-> Reduced glutathione [cytoplasm] | several | - | - | -
h2s transport via diffusion | Hydrogen sulfide [extracellular] <-> Hydrogen sulfide [cytoplasm] | several | - | - | -
L-homoserine transport via diffusion | L-Homoserine [extracellular] <-> L-Homoserine [cytoplasm] | several | - | - | -
sodium transport via diffusion | Sodium [extracellular] <-> Sodium [cytoplasm] | several | - | - | -
nitrate transport via diffusion | Nitrate [extracellular] <-> Nitrate [cytoplasm] | several | - | cg1438 [g734] or cg1440 [g735] or cg1441 [g736] or cg1454 [g737] | -
nitric oxide transport via diffusion | Nitric oxide [extracellular] <-> Nitric oxide [cytoplasm] | several | - | - | -
superoxide anion transport via diffusion | Superoxide anion [extracellular] <-> Superoxide anion [cytoplasm] | several | - | - | -
phospho-L-serine transport via diffusion | O-Phospho-L-serine [extracellular] <-> O-Phospho-L-serine [cytoplasm] | several | - | cg0356 [g745] or cg0665 [g746] or cg0998 [g747] or cg1243 [g748] | -
Ribose 5-phosphate transport via diffusion | alpha-D-Ribose 5-phosphate [extracellular] <-> alpha-D-Ribose 5-phosphate [cytoplasm] | several | - | cg1088 [g749] or cg1089 [g750] | -
L-xylulose transport via diffusion | L-Xylulose [extracellular] <-> L-Xylulose [cytoplasm] | several | - | cg1412 [g726] | -
Formate transport to extracellular | Formate [cytoplasm] -> Formate [extracellular] | several | - | - | - Closed in the default model.
L-aspartate transport to extracellular | L-Aspartate [cytoplasm] -> L-Aspartate [extracellular] | several | - | - | - Closed in the default model.